KBase model GCF_000737575.1: D-Glutamine and D-glutamate metabolism
Organism: Synechococcus sp. KORDI-49
3 reactions and 3 genes.
The model file names no subsystems; reactions are grouped by the subsystem or pathway that their identifiers have in BiGG, VMH, KEGG or MetaCyc, so a group may be only a fragment of its pathway.

1. UDP-N-acetylmuramate:L-alanine ligase (ADP-forming), EC 6.3.2.8
   ATP + L-Alanine + UDP-MurNAc → ADP + Phosphate + H+ + UDP-N-acetylmuramoyl-L-alanine  (cytosol)
   Genes: KR49_RS08285

2. UDP-N-acetylmuramoyl-L-alanine:D-glutamate ligase(ADP-forming), EC 6.3.2.9
   ATP + D-Glutamate + UDP-N-acetylmuramoyl-L-alanine → ADP + Phosphate + H+ + UDP-N-acetylmuramoyl-L-alanyl-D-glutamate  (cytosol)
   Genes: KR49_RS05515

3. glutamate racemase, EC 5.1.1.3
   L-Glutamate ⇌ D-Glutamate  (cytosol)
   Genes: KR49_RS02865